One subsystem of Model Exported from COBRA Toolbox (hongzhonglu/yeast_GEM_multi_omics_analysis), a genome-scale metabolic model of Saccharomyces cerevisiae S288C: 24 reactions and 7 genes.

1. peroxisomal acyl-CoA thioesterase
   H2O + stearoyl-CoA → CoA + H+ + stearate  (cytoplasm)
   Genes: TES1 [YJR019C]

2. elongase I (3-oxotetradecanoyl-CoA)
   lauroyl-CoA + malonyl-CoA + H+ → CO2 + CoA + 3-oxotetradecanoyl-CoA  (cytoplasm)
   Genes: ELO1 [YJL196C]

3. B-ketoacyl-CoA reductase ((S)-3-hydroxytetradecanoyl-CoA)
   H+ + 3-oxotetradecanoyl-CoA + NADPH → NADP(+) + (S)-3-hydroxytetradecanoyl-CoA  (cytoplasm)
   Genes: IFA38 [YBR159W]

4. B-hydroxyacyl-CoA dehydratase (trans-tetradec-2-enoyl-CoA)
   (S)-3-hydroxytetradecanoyl-CoA ⇌ H2O + trans-tetradec-2-enoyl-CoA  (cytoplasm)
   Genes: PHS1 [YJL097W]

5. elongase I (3-oxopalmitoyl-CoA)
   malonyl-CoA + H+ + myristoyl-CoA → CO2 + CoA + 3-oxopalmitoyl-CoA  (cytoplasm)
   Genes: ELO1 [YJL196C]

6. B-ketoacyl-CoA reductase ((S)-3-hydroxypalmitoyl-CoA)
   H+ + 3-oxopalmitoyl-CoA + NADPH → NADP(+) + (S)-3-hydroxypalmitoyl-CoA  (cytoplasm)
   Genes: IFA38 [YBR159W]

7. B-hydroxyacyl-CoA dehydratase (trans-hexadec-2-enoyl-CoA)
   (S)-3-hydroxypalmitoyl-CoA ⇌ H2O + trans-hexadec-2-enoyl-CoA  (cytoplasm)
   Genes: PHS1 [YJL097W]

8. elongase II or III (3-oxoicosanoyl-CoA)
   malonyl-CoA + H+ + stearoyl-CoA → CO2 + CoA + 3-oxoicosanoyl-CoA  (cytoplasm)
   Genes: ELO2 [YCR034W] or ELO3 [YLR372W]

9. B-ketoacyl-CoA reductase (3-hydroxyicosanoyl-CoA)
   H+ + 3-oxoicosanoyl-CoA + NADPH → NADP(+) + 3-hydroxyicosanoyl-CoA  (cytoplasm)
   Genes: IFA38 [YBR159W]

10. B-hydroxyacyl-CoA dehydratase (trans-icos-2-enoyl-CoA)
   3-hydroxyicosanoyl-CoA ⇌ H2O + trans-icos-2-enoyl-CoA  (cytoplasm)
   Genes: PHS1 [YJL097W]

11. elongase II or III (3-oxodocosanoyl-CoA)
   malonyl-CoA + H+ + icosanoyl-CoA → CO2 + CoA + 3-oxodocosanoyl-CoA  (cytoplasm)
   Genes: ELO2 [YCR034W] or ELO3 [YLR372W]

12. B-ketoacyl-CoA reductase (3-hydroxydocosanoyl-CoA)
   H+ + 3-oxodocosanoyl-CoA + NADPH → NADP(+) + 3-hydroxydocosanoyl-CoA  (cytoplasm)
   Genes: IFA38 [YBR159W]

13. B-hydroxyacyl-CoA dehydratase (trans-docos-2-enoyl-CoA)
   3-hydroxydocosanoyl-CoA ⇌ H2O + trans-docos-2-enoyl-CoA  (cytoplasm)
   Genes: PHS1 [YJL097W]

14. elongase II or III (3-oxotetracosanoyl-CoA)
   malonyl-CoA + H+ + docosanoyl-CoA → CO2 + CoA + 3-oxotetracosanoyl-CoA  (cytoplasm)
   Genes: ELO2 [YCR034W] or ELO3 [YLR372W]

15. B-ketoacyl-CoA reductase (3-hydroxytetracosanoyl-CoA)
   H+ + 3-oxotetracosanoyl-CoA + NADPH → NADP(+) + 3-hydroxytetracosanoyl-CoA  (cytoplasm)
   Genes: IFA38 [YBR159W]
   Note: MetaNetX ID curated (PR #220)

16. B-hydroxyacyl-CoA dehydratase (trans-tetracos-2-enoyl-CoA)
   3-hydroxytetracosanoyl-CoA → H2O + trans-tetracos-2-enoyl-CoA  (cytoplasm)
   Genes: PHS1 [YJL097W]
   Note: MetaNetX ID curated (PR #220) | rxnDirection curated (PR #227)

17. elongase III (3-oxohexacosanoyl-CoA)
   malonyl-CoA + H+ + tetracosanoyl-CoA → CO2 + CoA + 3-oxohexacosanoyl-CoA  (cytoplasm)
   Genes: ELO3 [YLR372W]

18. B-ketoacyl-CoA reductase ((S)-3-hydroxyhexacosanoyl-CoA)
   H+ + 3-oxohexacosanoyl-CoA + NADPH → NADP(+) + (S)-3-hydroxyhexacosanoyl-CoA  (cytoplasm)
   Genes: IFA38 [YBR159W]

19. B-hydroxyacyl-CoA dehydratase (trans-hexacos-2-enoyl-CoA)
   (S)-3-hydroxyhexacosanoyl-CoA ⇌ H2O + trans-hexacos-2-enoyl-CoA  (cytoplasm)
   Genes: PHS1 [YJL097W]

20. B-ketoacyl-CoA reductase (3-hydroxyoctadecanoyl-CoA)
   H+ + 3-oxooctadecanoyl-CoA + NADPH → NADP(+) + 3-hydroxyoctadecanoyl-CoA  (cytoplasm)
   Genes: IFA38 [YBR159W]

21. B-hydroxyacyl-CoA dehydratase (trans-octadec-2-enoyl-CoA)
   3-hydroxyoctadecanoyl-CoA ⇌ H2O + trans-octadec-2-enoyl-CoA  (cytoplasm)
   Genes: PHS1 [YJL097W]

22. palmitoyl-CoA desaturase (n-C16:0CoA -> n-C16:1CoA), ER membrane
   H+ + palmitoyl-CoA + oxygen + NADH → 2 H2O + palmitoleoyl-CoA(4-) + NAD  (cytoplasm)
   Genes: OLE1 [YGL055W]

23. stearoyl-CoA desaturase (n-C18:0CoA -> n-C18:1CoA), ER membrane
   H+ + stearoyl-CoA + oxygen + NADH → 2 H2O + NAD + oleoyl-CoA  (cytoplasm)
   Genes: OLE1 [YGL055W]

24. palmitoyl-CoA hydrolase
   H2O + trans-2,cis-9-octadecadienoyl-CoA → CoA + H+ + (9Z,12Z)-octadecadienoate  (cytoplasm)
   Note: metabolites observed in metabolomics data (PR #156)

Subsystem: Biosynthesis of unsaturated fatty acids